Tetracycline biosynthesis in Pseudomonas aeruginosa NCGM2.S1
Subsystem of Path2Models BMID000000142717, a genome-scale metabolic model of Pseudomonas aeruginosa NCGM2.S1. It holds 2 reactions and 6 genes.
The model assigns no subsystems; reactions are grouped by the KEGG pathway of their KEGG reaction, so a group may be only a fragment of its pathway. Arrows are two-way because the pipeline did not curate directions.

- 2 H2O + FAD + 4-Dedimethylamine-4-oxo-anhydro-7-Cl-tetracycline ⇌ H(+) + FADH2 + dioxygen + Cl(-) + 4-Dedimethylamino-4-oxo-anhydrotetracycline in the intracellular. 4-keto-anhydrotetracycline:FADH2 oxidoreductase (7-halogenating) (EC 1.14.14.-), encoded by NCGM2_1833. KEGG R05456.
- H(+) + malonyl-CoA(5-) + ADP + phosphate ⇌ acetyl-CoA(4-) + ATP + bicarbonate in the intracellular. Acetyl-CoA:carbon-dioxide ligase (ADP-forming) (EC 6.4.1.2), encoded by NCGM2_0680 or NCGM2_0681 or NCGM2_4235 or NCGM2_4770 or NCGM2_5702. KEGG R00742.